Lactobacillus brevis strain 47f (Tjmoutinho/Lactobacillus), a genome-scale metabolic model of Levilactobacillus brevis: subsystems with one or two reactions
The model file names no subsystems; reactions are grouped by the subsystem or pathway that their identifiers have in BiGG, VMH, KEGG or MetaCyc, so a group may be only a fragment of its pathway.

Biosynthesis of siderophore group nonribosomal peptides
1. Isochorismate pyruvate-hydrolase, EC 3.3.2.1
   H2O + Isochorismate → Pyruvate + 2,3-Dihydroxy-2,3-dihydrobenzoate  (cytosol)
   Genes: 1580__SBML_DOT:SBML_DOT__peg_._228

S-adenosyl-L-methionine cycle I
1. S-ribosylhomocysteine lyase, EC 4.4.1.21
   S-Ribosylhomocysteine → Homocysteine + 4-5-dihydroxy-2-3-pentanedione  (cytosol)
   Genes: 1580__SBML_DOT:SBML_DOT__peg_._1217

Methane metabolism
1. D-arabino-hex-3-ulose-6-phosphate isomerase, EC 5.3.1.27
   D-arabino-6-Phospho-hex-3-ulose ⇌ D-fructose-6-phosphate  (cytosol)
   Genes: 1580__SBML_DOT:SBML_DOT__peg_._1278 or 1580__SBML_DOT:SBML_DOT__peg_._538
2. ATP:D-fructose-6-phosphate 1-phosphotransferase, EC 2.7.1.11
   ATP + D-fructose-6-phosphate ⇌ ADP + H+ + D-fructose-1,6-bisphosphate  (cytosol)
   Genes: 1580__SBML_DOT:SBML_DOT__peg_._2352 or 1580__SBML_DOT:SBML_DOT__peg_._64

superpathway of (Kdo)2-lipid A biosynthesis
1. D-arabinose-5-phosphate aldose-ketose-isomerase, EC 5.3.1.13
   D-Arabinose5-phosphate ⇌ D-Ribulose5-phosphate  (cytosol)
   Genes: 1580__SBML_DOT:SBML_DOT__peg_._1637 or 1580__SBML_DOT:SBML_DOT__peg_._2827 or 1580__SBML_DOT:SBML_DOT__peg_._596

(aminomethyl)phosphonate degradation
1. diphosphate phosphohydrolase, EC 3.6.1.1
   H2O + PPi → 2 Phosphate + H+  (cytosol)
   Genes: 1580__SBML_DOT:SBML_DOT__peg_._2252

beta-Alanine metabolism
1. N-Acetyl-beta-alanine amidohydrolase, EC 3.5.1.21
   H2O + N-Acetyl-beta-alanine ⇌ Acetate + beta-Alanine  (cytosol)
   Genes: 1580__SBML_DOT:SBML_DOT__peg_._2145
2. L-aspartate 1-carboxy-lyase (beta-alanine-forming), EC 4.1.1.11, 4.1.1.15
   L-Aspartate + H+ → CO2 + beta-Alanine  (cytosol)
   Genes: 1580__SBML_DOT:SBML_DOT__peg_._2102 or 1580__SBML_DOT:SBML_DOT__peg_._223 or 1580__SBML_DOT:SBML_DOT__peg_._224

Phosphonate and phosphinate metabolism
1. CTP:ethanolamine-phosphate cytidylyltransferase, EC 2.7.7.14
   CTP + Ciliatine ⇌ PPi + H+ + CMPciliatine  (cytosol)
   Genes: 1580__SBML_DOT:SBML_DOT__peg_._337

Ascorbate and aldarate metabolism
1. galactarate hydro-lyase (5-dehydro-4-deoxy-D-glucarate-forming), EC 4.2.1.42
   D-Mucic acid → H2O + 5-Dehydro-4-deoxy-D-glucarate  (cytosol)
   Genes: 1580__SBML_DOT:SBML_DOT__peg_._613
2. rxn07493, EC 2.7.7.-, 2.7.7.69
   Phosphate + H+ + GDP-L-galactose ⇌ GDP + L-Galactose 1-phosphate  (cytosol)
   Genes: 1580__SBML_DOT:SBML_DOT__peg_._1416

2-deoxy-D-glucose 6-phosphate degradation
1. 2-deoxy-D-gluconate 3-dehydrogenase, EC 1.1.1.125
   NAD + 2-Deoxy-D-gluconate ⇌ NADH + H+ + 3-Dehydro-2-deoxy-D-gluconate  (cytosol)
   Genes: 1580__SBML_DOT:SBML_DOT__peg_._1636 or 1580__SBML_DOT:SBML_DOT__peg_._1998

Inositol phosphate metabolism
1. 1D-myo-Inositol 1-phosphate phosphohydrolase, EC 3.1.3.25
   H2O + Inositol 1-phosphate → Phosphate + L-Inositol  (cytosol)
   Genes: 1580__SBML_DOT:SBML_DOT__peg_._736
2. 1D-myo-Inositol 4-phosphate phosphohydrolase, EC 3.1.3.25
   H2O + Inositol 4-phosphate → Phosphate + L-Inositol  (cytosol)
   Genes: 1580__SBML_DOT:SBML_DOT__peg_._736

pyruvate fermentation to opines
1. N-(D-1-carboxyethyl)-beta-alanine:NAD+ oxidoreductase (beta-alanine-forming), EC 1.5.1.26
   H2O + NAD + beta-Alanopine ⇌ NADH + Pyruvate + H+ + beta-Alanine  (cytosol)
   Genes: 1580__SBML_DOT:SBML_DOT__peg_._1413

Phenylalanine metabolism
1. acetaldehyde:NAD+ oxidoreductase (CoA-acetylating), EC 1.2.1.10
   NAD + CoA + Acetaldehyde ⇌ NADH + Acetyl-CoA + H+  (cytosol)
   Genes: 1580__SBML_DOT:SBML_DOT__peg_._605
2. (S)-3-hydroxyacyl-CoA:NAD+ oxidoreductase, EC 1.1.1.157, 1.1.1.35
   NAD + 4 H+ + (3S)-3-Hydroxyadipyl-CoA ⇌ NADH + 3-Oxoadipyl-CoA  (cytosol)
   Genes: 1580__SBML_DOT:SBML_DOT__peg_._937 or 1580__SBML_DOT:SBML_DOT__peg_._937

L-proline biosynthesis II (from arginine)
1. L-Citrulline N5-carbamoyldihydrolase, EC 3.5.1.20
   H2O + 2 H+ + Citrulline ⇌ CO2 + NH3 + Ornithine  (cytosol)
   Genes: 1580__SBML_DOT:SBML_DOT__peg_._157 or 1580__SBML_DOT:SBML_DOT__peg_._2038 or 1580__SBML_DOT:SBML_DOT__peg_._2050

poly(ribitol phosphate) wall teichoic acid biosynthesis I (B. subtilis)
1. UDP-N-acetyl-D-mannosamine:N-acetyl-beta-D-glucosaminyldiphosphoundecaprenol beta-1,4-N-acetylmannosaminyltransferase, EC 2.4.1.187
   UDP-N-acetyl-D-mannosamine + Undecaprenyl diphospho N-acetyl-glucosamine ⇌ UDP + N-Acetyl-beta-D-mannosaminyl-1,4-N-acetyl-D- glucosaminyldiphosphoundecaprenol  (cytosol)
   Genes: 1580__SBML_DOT:SBML_DOT__peg_._2142

Steroid biosynthesis
1. rxn07312, EC 2.1.1.41
   S-Adenosyl-L-methionine + Cycloartenol ⇌ S-Adenosyl-homocysteine + H+ + 24-Methylenecycloartanol  (cytosol)
   Genes: 1580__SBML_DOT:SBML_DOT__peg_._1414
2. S-Adenosyl-L-methionine:zymosterol C-methyltransferase, EC 2.1.1.41
   S-Adenosyl-L-methionine + Zymosterol ⇌ S-Adenosyl-homocysteine + H+ + Fecosterol  (cytosol)
   Genes: 1580__SBML_DOT:SBML_DOT__peg_._1414

Sphingolipid metabolism
1. Sphingomyelin cholinephosphohydrolase, EC 3.1.4.12
   H2O + Sphingomyelin ⇌ H+ + Ceramide + Phosphocholine  (cytosol)
   Genes: 1580__SBML_DOT:SBML_DOT__peg_._811
2. Acylneuraminyl hydrolase, EC 3.2.1.18
   Neu5Ac + Cerebroside ⇌ H2O + GM4  (cytosol)
   Genes: 1580__SBML_DOT:SBML_DOT__peg_._2049

fructan biosynthesis
1. sucrose:sucrose 1'-beta-D-fructosyltransferase, EC 2.4.1.99
   2 Sucrose ⇌ D-Glucose + 1F-beta-D-Fructosylsucrose  (cytosol)
   Genes: 1580__SBML_DOT:SBML_DOT__peg_._2141 or 1580__SBML_DOT:SBML_DOT__peg_._2604

glycerol degradation I
1. glycerol transport in/out via diffusion reversible
   Glycerol [cytosol] ⇌ Glycerol [extracellular]
   Genes: 1580__SBML_DOT:SBML_DOT__peg_._2526 or 1580__SBML_DOT:SBML_DOT__peg_._2527 or 1580__SBML_DOT:SBML_DOT__peg_._2566 or 1580__SBML_DOT:SBML_DOT__peg_._632

citrate lyase activation
1. ATP:3'-dephospho-CoA 5-triphosphoribosyltransferase, EC 2.4.2.52, 2.7.8.25
   ATP + Dephospho-CoA ⇌ Adenine + 2'-(5''-triphosphoribosyl)-3'-dephospho-CoA  (cytosol)
   Genes: 1580__SBML_DOT:SBML_DOT__peg_._1334

Clavulanic acid biosynthesis
1. rxn03762, EC 2.5.1.66
   L-Arginine + Glyceraldehyde3-phosphate ⇌ Phosphate + H+ + L-N2-(2-Carboxyethyl)arginine  (cytosol)
   Genes: 1580__SBML_DOT:SBML_DOT__peg_._1324 or 1580__SBML_DOT:SBML_DOT__peg_._1944

acetyl-CoA fermentation to butanoate II
1. (S)-3-Hydroxybutanoyl-CoA:NADP+ oxidoreductase, EC 1.1.1.157, 1.1.1.36
   NADP + 3-Hydroxybutanoyl-CoA ⇌ NADPH + 2 H+ + Acetoacetyl-CoA  (cytosol)
   Genes: 1580__SBML_DOT:SBML_DOT__peg_._937

Synthesis and degradation of ketone bodies
1. acetyl-CoA:acetoacetyl-CoA C-acetyltransferase (thioester-hydrolysing, carboxymethyl-forming), EC 2.3.3.10, 4.1.3.5
   H2O + Acetyl-CoA + Acetoacetyl-CoA → CoA + H+ + HMG-CoA  (cytosol)
   Genes: 1580__SBML_DOT:SBML_DOT__peg_._2411

1,3-propanediol biosynthesis (engineered)
1. D-glucose transport in via proton symport
   D-Glucose [extracellular] + H+ [extracellular] ⇌ D-Glucose [cytosol] + H+ [cytosol]
   Genes: 1580__SBML_DOT:SBML_DOT__peg_._663

Arachidonic acid metabolism
1. Glutathione: 15-HPETE oxidoreductase, EC 1.11.1.9
   2 GSH + 15(S)-HPETE ⇌ H2O + Oxidized glutathione + 15(S)-HETE  (cytosol)
   Genes: 1580__SBML_DOT:SBML_DOT__peg_._1820
2. Glutathione: 5-HPETE oxidoreductase, EC 1.11.1.9
   2 GSH + 5(S)-HPETE ⇌ H2O + Oxidized glutathione + 5-HETE  (cytosol)
   Genes: 1580__SBML_DOT:SBML_DOT__peg_._1820

Ether lipid metabolism
1. rxn07261, EC 2.7.8.1
   CMP + 2 H+ + Plasmenylethanolamine ⇌ CDPethanolamine + 1-Alkenyl-2-acylglycerol  (cytosol)
   Genes: 1580__SBML_DOT:SBML_DOT__peg_._785
2. CDPethanolamine:1-alkyl-2-acylglycerol ethanolaminephosphotransferase, EC 2.7.8.1
   CDPethanolamine + 1-Alkyl-2-acylglycerol ⇌ CMP + 2 H+ + 1-Alkyl-2-acylglycerophosphoethanolamine  (cytosol)
   Genes: 1580__SBML_DOT:SBML_DOT__peg_._785

Lipoic acid metabolism
1. ATP:lipoate adenylyltransferase, EC 2.7.7.63
   ATP + Lipoate ⇌ PPi + Lipoyl-AMP  (cytosol)
   Genes: 1580__SBML_DOT:SBML_DOT__peg_._1536 or 1580__SBML_DOT:SBML_DOT__peg_._541 or 1580__SBML_DOT:SBML_DOT__peg_._8

succinoglycan biosynthesis
1. UDP galactose:undecaprenyl-phosphate galactose phosphotransferase, EC 2.7.8.6
   UDP-galactose + Undecaprenylphosphate ⇌ UMP + alpha-D-Galactosyl-diphosphoundecaprenol  (cytosol)
   Genes: 1580__SBML_DOT:SBML_DOT__peg_._2

Selenocompound metabolism
1. selenophosphate:L-seryl-tRNASec selenium transferase, EC 2.9.1.1
   H+ + Selenophosphate + L-Seryl-tRNA(Sec) ⇌ Phosphate + L-Selenocysteinyl-tRNA(Sec)  (cytosol)
   Genes: 1580__SBML_DOT:SBML_DOT__peg_._1542 or 1580__SBML_DOT:SBML_DOT__peg_._1608

Lysine degradation
1. 6-Amino-2-oxohexanoate cyclation
   2-Oxo-6-aminocaproate → H2O + H+ + delta1-Piperideine-2-carboxylate  (cytosol)
2. N2-(D-1-carboxylethyl)-L-lysine:NADP+ oxidoreductase (L-lysine-forming), EC 1.5.1.16
   H2O + NADP + Lysopine ⇌ NADPH + Pyruvate + L-Lysine + H+  (cytosol)
   Genes: 1580__SBML_DOT:SBML_DOT__peg_._2146

Chloroalkane and chloroalkene degradation
1. trans-3-Chloro-2-propene-1-ol:NAD+ oxidoreductase, EC 1.1.1.1
   NAD + trans-3-Chloro-2-propene-1-ol ⇌ NADH + H+ + 3-Chloroallyl aldehyde  (cytosol)
   Genes: 1580__SBML_DOT:SBML_DOT__peg_._1497 or 1580__SBML_DOT:SBML_DOT__peg_._326 or 1580__SBML_DOT:SBML_DOT__peg_._468 or 1580__SBML_DOT:SBML_DOT__peg_._605
2. cis-3-Chloro-2-propene-1-ol:NAD+ oxidoreductase, EC 1.1.1.1
   NAD + cis-3-Chloro-2-propene-1-ol ⇌ NADH + H+ + cis-3-Chloroallyl aldehyde  (cytosol)
   Genes: 1580__SBML_DOT:SBML_DOT__peg_._1497 or 1580__SBML_DOT:SBML_DOT__peg_._326 or 1580__SBML_DOT:SBML_DOT__peg_._468 or 1580__SBML_DOT:SBML_DOT__peg_._605

Flavone and flavonol biosynthesis
1. S-Adenosyl-L-methionine:5,7,4'-trihydroxyflavone 4'-O-methyltransferase, EC 2.1.1.75
   S-Adenosyl-L-methionine + Apigenin ⇌ S-Adenosyl-homocysteine + H+ + Acacetin  (cytosol)
   Genes: 1580__SBML_DOT:SBML_DOT__peg_._1011 or 1580__SBML_DOT:SBML_DOT__peg_._2491

rubber biosynthesis
1. Farnesyl diphosphate:Isopentenyl diphosphate farnesyl cistransferase, EC 2.5.1.-
   Isopentenyldiphosphate + Farnesyldiphosphate → PPi + H+ + trans,trans,cis-Geranylgeranyl diphosphate  (cytosol)
   Genes: 1580__SBML_DOT:SBML_DOT__peg_._2283

Nitrogen metabolism
1. nitrite:NADP+ oxidoreductase, EC 1.7.1.2, 1.7.1.3
   H2O + NADP + Nitrite ⇌ NADPH + H+ + Nitrate  (cytosol)
   Genes: 1580__SBML_DOT:SBML_DOT__peg_._498

sophoraflavanone G biosynthesis
1. dimethylallyl-diphosphate:leachianone-G 2''-dimethylallyltransferase, EC 2.5.1.71
   DMAPP + Leachianone G ⇌ PPi + H+ + Sophoraflavanone G  (cytosol)
   Genes: 1580__SBML_DOT:SBML_DOT__peg_._299
2. dimethylallyl-diphosphate:naringenin 8-dimethylallyltransferase, EC 2.5.1.70
   DMAPP + Naringenin ⇌ PPi + H+ + Flavaprenin  (cytosol)
   Genes: 1580__SBML_DOT:SBML_DOT__peg_._620

Naphthalene degradation
1. (2-naphthyl)methanol:NAD+ oxidoreductase, EC 1.1.1.1
   NAD + (2-Naphthyl)methanol ⇌ NADH + H+ + 2-Naphthaldehyde  (cytosol)
   Genes: 1580__SBML_DOT:SBML_DOT__peg_._1497 or 1580__SBML_DOT:SBML_DOT__peg_._326 or 1580__SBML_DOT:SBML_DOT__peg_._468 or 1580__SBML_DOT:SBML_DOT__peg_._605
2. 1-hydroxymethylnaphthalene:NAD+ oxidoreductase, EC 1.1.1.1
   NAD + 1-Naphthalenemethanol ⇌ NADH + H+ + 1-Naphthaldehyde  (cytosol)
   Genes: 1580__SBML_DOT:SBML_DOT__peg_._1497 or 1580__SBML_DOT:SBML_DOT__peg_._326 or 1580__SBML_DOT:SBML_DOT__peg_._468 or 1580__SBML_DOT:SBML_DOT__peg_._605

heterolactic fermentation
1. rxn11040, EC 1.1.1.343, 1.1.1.44
   NAD + 6-Phospho-D-gluconate ⇌ NADH + CO2 + D-Ribulose5-phosphate  (cytosol)
   Genes: 1580__SBML_DOT:SBML_DOT__peg_._1984 or 1580__SBML_DOT:SBML_DOT__peg_._578

ATP biosynthesis
1. F(1)-ATPase, EC 3.6.3.14, 7.1.2.2
   ADP [cytosol] + Phosphate [cytosol] + 4 H+ [extracellular] ⇌ H2O [cytosol] + ATP [cytosol] + 3 H+ [cytosol]
   Genes: 1580__SBML_DOT:SBML_DOT__peg_._1326 and 1580__SBML_DOT:SBML_DOT__peg_._1327 and 1580__SBML_DOT:SBML_DOT__peg_._1328 and 1580__SBML_DOT:SBML_DOT__peg_._1329 and 1580__SBML_DOT:SBML_DOT__peg_._1330

Carbon fixation in photosynthetic organisms
1. D-fructose-6-phosphate D-erythrose-4-phosphate-lyase (adding phosphate; acetyl-phosphate-forming), EC 4.1.2.22
   Phosphate + D-fructose-6-phosphate → H2O + Acetylphosphate + D-Erythrose4-phosphate  (cytosol)
   Genes: 1580__SBML_DOT:SBML_DOT__peg_._1237
2. D-Fructose 6-phosphate:D-glyceraldehyde-3-phosphate glycolaldehyde transferase, EC 2.2.1.1
   D-fructose-6-phosphate + Glyceraldehyde3-phosphate ⇌ D-Xylulose5-phosphate + D-Erythrose4-phosphate  (cytosol)
   Genes: 1580__SBML_DOT:SBML_DOT__peg_._753

D-Alanine metabolism
1. alanine racemase, EC 5.1.1.1
   L-Alanine ⇌ D-Alanine  (cytosol)
   Genes: 1580__SBML_DOT:SBML_DOT__peg_._1930 or 1580__SBML_DOT:SBML_DOT__peg_._2159
2. D-AlanineD-Alanine ligase (ADP-forming), EC 6.3.2.4
   ATP + 2 D-Alanine → ADP + Phosphate + H+ + Ala-Ala  (cytosol)

Lipopolysaccharide biosynthesis
1. CTP:3-deoxy-D-manno-octulosonate cytidylyltransferase, EC 2.7.7.38
   CTP + KDO → PPi + H+ + CMP-KDO  (cytosol)
   Genes: 1580__SBML_DOT:SBML_DOT__peg_._2284

superpathway of methylglyoxal degradation
1. D-lactate dehydrogenase, EC 1.1.-.-, 1.1.2.4, 1.1.5.-
   D-Lactate + Ubiquinone-8 → Pyruvate + Ubiquinol-8  (cytosol)
   Genes: 1580__SBML_DOT:SBML_DOT__peg_._1846 or 1580__SBML_DOT:SBML_DOT__peg_._2400 or 1580__SBML_DOT:SBML_DOT__peg_._522

aerobic respiration I (cytochrome c)
1. dihydronicotinamide adenine dinucleotide-coenzyme Q reductase, EC 1.6.5.2, 1.6.5.3, 1.6.5.9
   NADH + H+ + Ubiquinone-8 → NAD + Ubiquinol-8  (cytosol)
   Genes: 1580__SBML_DOT:SBML_DOT__peg_._1644

dibenzothiophene desulfurization
1. 2'-hydroxybiphenyl-2-sulfinate sulfohydrolase, EC 3.13.1.3
   H2O + 2'-Hydroxybiphenyl-2-sulfinate ⇌ Sulfite + 2-Biphenylol  (cytosol)
   Genes: 1580__SBML_DOT:SBML_DOT__peg_._854

Tryptophan metabolism
1. 2-oxoadipate dehydrogenase complex, EC 1.2.4.2, 1.8.1.4, 2.3.1.61
   NAD + CoA + H+ + 2-Oxoadipate ⇌ NADH + CO2 + Glutaryl-CoA  (cytosol)
   Genes: 1580__SBML_DOT:SBML_DOT__peg_._2577

Geraniol degradation
1. 3-hydroxy-5-methylhex-4-enoyl-CoA:NAD+ oxidoreductase, EC 1.1.1.35
   NAD + 3-Hydroxy-5-methylhex-4-enoyl-CoA ⇌ NADH + H+ + 5-Methyl-3-oxo-4-hexenoyl-CoA  (cytosol)
   Genes: 1580__SBML_DOT:SBML_DOT__peg_._937

Toluene degradation
1. (3S)-3-Hydroxyacyl-CoA:NAD+ oxidoreductase, EC 1.1.1.35
   NAD + (Hydroxymethylphenyl)succinyl-CoA ⇌ NADH + H+ + Benzoylsuccinyl-CoA  (cytosol)
   Genes: 1580__SBML_DOT:SBML_DOT__peg_._937

Carotenoid biosynthesis
1. violaxanthin-neoxanthin isomerase (epoxide-opening), EC 5.3.99.9
   Violaxanthin ⇌ Neoxanthin  (cytosol)
   Genes: 1580__SBML_DOT:SBML_DOT__peg_._1005 or 1580__SBML_DOT:SBML_DOT__peg_._914
2. violaxanthin-neoxanthin isomerase (epoxide-opening), EC 5.3.99.9
   9'-cis-Neoxanthin ⇌ 9-cis-Violaxanthin  (cytosol)
   Genes: 1580__SBML_DOT:SBML_DOT__peg_._1005 or 1580__SBML_DOT:SBML_DOT__peg_._914

Cyanoamino acid metabolism
1. (Z)-phenylacetaldehyde-oxime hydro-lyase, EC 4.99.1.7
   (Z)-Phenylacetaldehyde oxime ⇌ H2O + Benzyl cyanide  (cytosol)
   Genes: 1580__SBML_DOT:SBML_DOT__peg_._1930

ophiobolin F biosynthesis
1. geranylgeranyl-diphosphate:isopentenyl-diphosphate transtransferase, EC 2.5.1.81
   Isopentenyldiphosphate + Geranylgeranyl diphosphate → PPi + H+ + pendp  (cytosol)
   Genes: 1580__SBML_DOT:SBML_DOT__peg_._619

Metabolism of xenobiotics by cytochrome P450
1. Trichloroethanol:NAD+ oxidoreductase, EC 1.1.1.1
   NADH + H+ + Chloral hydrate ⇌ H2O + NAD + Trichloroethanol  (cytosol)
   Genes: 1580__SBML_DOT:SBML_DOT__peg_._1497 or 1580__SBML_DOT:SBML_DOT__peg_._326 or 1580__SBML_DOT:SBML_DOT__peg_._468 or 1580__SBML_DOT:SBML_DOT__peg_._605

Glycosphingolipid biosynthesis - ganglio series
1. CMP-N-acetylneuraminate:alpha-N-acetylneuraminyl-2,3-beta-D-galactoside alpha-2,8-N-acetylneuraminyltransferase, EC 2.4.99.8
   CMP-N-acetylneuraminate + GM3 ⇌ CMP + H+ + GD3  (cytosol)
   Genes: 1580__SBML_DOT:SBML_DOT__peg_._282

superpathway of cytosolic glycolysis (plants), pyruvate dehydrogenase and TCA cycle
1. 2-Oxoglutarate dehydrogenase complex, EC 1.2.1.M9, 1.2.4.2, 1.8.1.4
   NAD + CoA + 2-Oxoglutarate ⇌ NADH + CO2 + Succinyl-CoA  (cytosol)
   Genes: 1580__SBML_DOT:SBML_DOT__peg_._2577

Drug metabolism - other enzymes
1. 5'-deoxy-5-fluorocytidine aminohydrolase, EC 3.5.4.5
   H2O + H+ + 5'-Deoxy-5-fluorocytidine ⇌ NH3 + Doxifluridine  (cytosol)
   Genes: 1580__SBML_DOT:SBML_DOT__peg_._285

C5-Branched dibasic acid metabolism
1. methyloxaloacetate carboxy-lyase (2-oxobutanoate-forming), EC 4.1.1.3
   CO2 + 2-Oxobutyrate ⇌ H+ + Methyloxaloacetate  (cytosol)
   Genes: 1580__SBML_DOT:SBML_DOT__peg_._1486

Tyrosine metabolism
1. 4-Hydroxyphenylpyruvate:oxygen oxidoreductase (decarboxylating), EC 1.2.3.13
   O2 + 2 p-hydroxyphenylpyruvate ⇌ 2 CO2 + 2 4-Hydroxyphenylacetate  (cytosol)
   Genes: 1580__SBML_DOT:SBML_DOT__peg_._1652
2. 3,4-Dihydroxyphenylethyleneglycol:NAD+ oxidoreductase, EC 1.1.1.1
   NAD + 3,4-Dihydroxyphenylethyleneglycol ⇌ NADH + H+ + 3,4-Dihydroxymandelaldehyde  (cytosol)
   Genes: 1580__SBML_DOT:SBML_DOT__peg_._1497 or 1580__SBML_DOT:SBML_DOT__peg_._326 or 1580__SBML_DOT:SBML_DOT__peg_._468 or 1580__SBML_DOT:SBML_DOT__peg_._605

sedoheptulose bisphosphate bypass
1. ATP:Sedoheptulose 7-phosphate 1-phosphotransferase, EC 2.7.1.11
   ATP + Sedoheptulose7-phosphate ⇌ ADP + H+ + Sedoheptulose 1,7-bisphosphate  (cytosol)
   Genes: 1580__SBML_DOT:SBML_DOT__peg_._2352 or 1580__SBML_DOT:SBML_DOT__peg_._64

pentose phosphate pathway (oxidative branch) I
1. D-glucose-6-phosphate:NADP+ 1-oxidoreductase, EC 1.1.1.363, 1.1.1.49
   NADP + D-glucose-6-phosphate ⇌ NADPH + H+ + 6-phospho-D-glucono-1-5-lactone  (cytosol)
   Genes: 1580__SBML_DOT:SBML_DOT__peg_._1987

Folate biosynthesis
1. 7,8-dihydropteroate:L-glutamate ligase (ADP-forming), EC 6.3.2.12, 6.3.2.17
   ATP + L-Glutamate + Dihydropteroate → ADP + Phosphate + H+ + Dihydrofolate  (cytosol)
   Genes: 1580__SBML_DOT:SBML_DOT__peg_._1300 and 1580__SBML_DOT:SBML_DOT__peg_._1300
2. Tetrahydrofolate:L-glutamate gamma-ligase (ADP-forming), EC 6.3.2.17
   ATP + L-Glutamate + Tetrahydrofolate → ADP + Phosphate + H+ + THF-L-glutamate  (cytosol)
   Genes: 1580__SBML_DOT:SBML_DOT__peg_._1300 and 1580__SBML_DOT:SBML_DOT__peg_._1300

Xylene degradation
1. propanal:NAD+ oxidoreductase (CoA-acylating), EC 1.2.1.-, 1.2.1.87
   NAD + CoA + Propanal ⇌ NADH + H+ + Propionyl-CoA  (cytosol)
   Genes: 1580__SBML_DOT:SBML_DOT__peg_._648

superpathway of pentose and pentitol degradation
1. D-Arabinonate hydro-lyase, EC 4.2.1.5
   D-Arabinonate ⇌ H2O + 2-Dehydro-3-deoxy-D-xylonate  (cytosol)
   Genes: 1580__SBML_DOT:SBML_DOT__peg_._1960

Valine, leucine and isoleucine biosynthesis
1. L-Isoleucine:NAD+ oxidoreductase(deaminating), EC 1.4.1.9
   H2O + NAD + L-Isoleucine → NADH + NH3 + H+ + 3MOP  (cytosol)

L-isoleucine degradation I
1. (S)-3-methyl-2-oxopentanoate:NAD+ 2-oxidoreductase (CoA-methylbutanoylating), EC 1.2.1.-, 1.2.1.25
   NAD + CoA + 3MOP → NADH + CO2 + 2-Methylbutyryl-CoA  (cytosol)

enterobacterial common antigen biosynthesis
1. UDP-N-acetyl-D-glucosamine:undecaprenyl-phosphate N-acetyl-D-glucosamine phosphotransferase, EC 2.7.8.33
   UDP-N-acetylglucosamine + Undecaprenylphosphate → UMP + Undecaprenyl diphospho N-acetyl-glucosamine  (cytosol)

superpathway of chorismate metabolism
1. 1,4-dihydroxy-2-naphthoate octaprenyltransferase, EC 2.5.1.74
   1-4-Dihydroxy-2-naphthoate + Farnesylfarnesylgeraniol → CO2 + PPi + 2-Demethylmenaquinol 8  (cytosol)
2. S-adenosylmethione:2-demthylmenaquinole methyltransferase (menaquinone 8), EC 2.1.1.163
   S-Adenosyl-L-methionine + 2-Demethylmenaquinol 8 → S-Adenosyl-homocysteine + H+ + Menaquinol 8  (cytosol)

Sulfur metabolism
1. L-homocysteine hydrogen-sulfide-lyase (deaminating; 2-oxobutanoate-forming), EC 4.4.1.2
   H2O + Homocysteine → NH3 + H+ + 2-Oxobutyrate + H2S  (cytosol)

L-leucine degradation I
1. 4-methyl-2-oxopentanoate:NAD+ oxidoreductase (CoA-mehtylpropanoylating), EC 1.2.1.25
   NAD + CoA + 4MOP → NADH + CO2 + Isovaleryl-CoA  (cytosol)

glycine betaine biosynthesis IV (from glycine)
1. S-adenosyl-L-methionine:sarcosine N-methyltransferase, EC 2.1.1.-, 2.1.1.156, 2.1.1.157
   S-Adenosyl-homocysteine + H+ + Dimethylglycine → S-Adenosyl-L-methionine + Sarcosine  (cytosol)